# Fructose and mannose metabolism - Shewanella sp. MR-7
KEGG pathway shm00051
Organism: Shewanella sp. MR-7 (Prokaryotes > Bacteria > other Gammaproteobacteria > Shewanella)
Projected from a reference pathway through KEGG orthologs, so not all of it need apply to this organism.
Only part of this genome's gene assignments is listed here.
Class: Metabolism > Carbohydrate metabolism

## Reactions
D-Mannose 6-phosphate <=> D-Mannose 1-phosphate (R01818, EC 5.4.2.8). Catalysed by phosphomannomutase: Shewmr7_2608.
D-Fructose => D-Fructose 6-phosphate. ATP + D-Fructose <=> ADP + D-Fructose 6-phosphate (R00760, EC 2.7.1.4). Catalysed by fructokinase: Shewmr7_0065, Shewmr7_2683, Shewmr7_3387.
D-Fructose 1,6-bisphosphate => D-Fructose 6-phosphate. D-Fructose 1,6-bisphosphate + H2O <=> D-Fructose 6-phosphate + Orthophosphate (R00762, EC 3.1.3.11). Catalysed by fructose-1,6-bisphosphatase I: Shewmr7_3373.
D-Fructose 1,6-bisphosphate <=> D-Glyceraldehyde 3-phosphate. D-Fructose 1,6-bisphosphate <=> Glycerone phosphate + D-Glyceraldehyde 3-phosphate (R01068, EC 4.1.2.13). Catalysed by fructose-bisphosphate aldolase, class II: Shewmr7_3247.
D-Glyceraldehyde 3-phosphate <=> Glycerone phosphate (R01015, EC 5.3.1.1). Catalysed by triosephosphate isomerase (TIM): Shewmr7_1087.
D-Fructose 1-phosphate <=> Glycerone phosphate + D-Glyceraldehyde (R02568, EC 4.1.2.13). Catalysed by fructose-bisphosphate aldolase, class II: Shewmr7_3247.
D-Mannitol 1-phosphate <=> Mannitol. D-Mannitol 1-phosphate + H2O <=> Mannitol + Orthophosphate (R02167, EC 3.1.3.22). Catalysed by mannitol-1-/sugar-/sorbitol-6-/2-deoxyglucose-6-phosphatase: Shewmr7_3593.
